A KEGG organism pathway
Organism: Caldicellulosiruptor acetigenus I77R1B (Prokaryotes > Bacteria > other Bacillota > Caldicellulosiruptor)
Genes are placed on KEGG's reference pathway by orthology. The organism may not use every step.

Reactions
- Dhurrin => (S)-4-Hydroxymandelonitrile. Dhurrin + H2O <=> (S)-4-Hydroxymandelonitrile + beta-D-Glucose (R10035, EC 3.2.1.21). Catalysed by beta-glucosidase: Calkr_2396; beta-glucosidase: Calkr_2207.
- Glycine <=> L-Serine. 5,10-Methylenetetrahydrofolate + Glycine + H2O <=> Tetrahydrofolate + L-Serine (R00945, EC 2.1.2.1). Catalysed by glycine hydroxymethyltransferase: Calkr_1049.
- Prunasin => Mandelonitrile. Prunasin + H2O <=> Mandelonitrile + D-Glucose (R02558, EC 3.2.1.21). Catalysed by beta-glucosidase: Calkr_2396; beta-glucosidase: Calkr_2207.
- Amygdalin => Prunasin. Prunasin + D-Glucose <=> Amygdalin + H2O (R02985, EC 3.2.1.21). Catalysed by beta-glucosidase: Calkr_2396; beta-glucosidase: Calkr_2207.
- Lotaustralin => (2R)-2-Hydroxy-2-methylbutanenitrile. Lotaustralin + H2O <=> (2R)-2-Hydroxy-2-methylbutanenitrile + beta-D-Glucose (R10039, EC 3.2.1.21). Catalysed by beta-glucosidase: Calkr_2396; beta-glucosidase: Calkr_2207.
- Linamarin => Acetone cyanohydrin. Linamarin + H2O <=> Acetone cyanohydrin + beta-D-Glucose (R10040, EC 3.2.1.21). Catalysed by beta-glucosidase: Calkr_2396; beta-glucosidase: Calkr_2207.

Name of this pathway: Cyanoamino acid metabolism - Caldicellulosiruptor acetigenus I77R1B
KEGG pathway cki00460
Class: Metabolism > Metabolism of other amino acids
